AGORA2 Klebsiella pneumoniae subsp pneumoniae 12 3578: Galactose metabolism
Organism: Klebsiella pneumoniae subsp pneumoniae 12 3578
15 reactions and 25 genes.
Reactions are grouped by the subsystem they have in other AGORA2 strains.

1. galactose-6-phosphate isomerase, EC 5.3.1.26
   6-Phospho-D-galactose ⇌ D-Tagatose 6-phosphate  (cytoplasm)
   Genes: J175_RS0125340 or WP_004204297.1

2. Galactitol-1-phosphate dehydrogenase, EC 1.1.1.251
   Galactitol 1-phosphate + NAD+ ⇌ H+ + NADH + D-Tagatose 6-phosphate  (cytoplasm)
   Genes: J175_RS0112260 or WP_004206152.1 or J175_RS0112260 or WP_004206152.1

3. galactonate dehydratase, EC 4.2.1.6
   D-Galactonate → 2-Dehydro-3-deoxy-D-galactonate + H2O  (cytoplasm)
   Genes: J175_RS0109850 or J175_RS0109850

4. 2-dehydro-3-deoxygalactonokinase, EC 2.7.1.58
   2-Dehydro-3-deoxy-D-galactonate + ATP → 2-Dehydro-3-deoxy-D-galactonate 6-phosphate + ADP + H+  (cytoplasm)
   Genes: J175_RS0109840

5. 2-dehydro-3-deoxy-6-phosphogalactonate aldolase, EC 4.1.2.21
   2-Dehydro-3-deoxy-D-galactonate 6-phosphate ⇌ Glyceraldehyde 3-phosphate + Pyruvate  (cytoplasm)
   Genes: J175_RS0109845 or J175_RS0110450

6. Tagatose-bisphosphate aldolase, EC 4.1.2.40
   D-Tagatose 1,6-biphosphate ⇌ Dihydroxyacetone phosphate + Glyceraldehyde 3-phosphate  (cytoplasm)
   Genes: J175_RS0111505

7. galactitol-1-phosphate:NAD+ oxidoreductase
   Galactitol 1-phosphate + NAD+ ⇌ L-Tagatose 6-phosphate + NADH  (cytoplasm)
   Genes: WP_004206152.1 or J175_RS0112260

8. 3-Ketolactose galactohydrolase
   3-Ketolactose + H2O ⇌ 3-Keto-beta-D-galactose + beta D-glucose  (cytoplasm)
   Genes: WP_017898897.1 or J175_RS0117115 or J175_RS0123190 or WP_017900584.1 or J175_RS0102655 or J175_RS0119410

9. b-galactosidase, EC 3.2.1.23
   H2O + Lactose → D-Galactose + D-glucose  (cytoplasm)
   Genes: WP_017900584.1 or J175_RS0123190 or J175_RS0102655 or J175_RS0119410 or WP_017898897.1 or J175_RS0117115 or WP_017898897.1 or J175_RS0117115 or WP_017900584.1 or J175_RS0123190 or J175_RS0119410 or J175_RS0102655

10. Galactokinase, EC 2.7.1.6
   ATP + D-Galactose → ADP + D-galactopyranose 1-phosphate + H+  (cytoplasm)
   Genes: J175_RS0109240 or WP_025999183.1

11. Galactose-1-Phosphate Uridylyltransferase, EC 2.7.7.10, 2.7.7.64
   D-galactopyranose 1-phosphate + H+ + UTP ⇌ Diphosphate + UDP-D-galactose(2-)  (cytoplasm)
   Genes: WP_004886023.1 or J175_RS0109245

12. UDPglucose 4-Epimerase, EC 5.1.3.2
   UDPglucose ⇌ UDP-D-galactose(2-)  (cytoplasm)
   Genes: WP_017899610.1 or J175_RS0109250

13. UDPglucose-Hexose-1-Phosphate Uridylyltransferase, EC 2.7.7.12
   D-galactopyranose 1-phosphate + UDPglucose ⇌ D-Glucose 1-phosphate + UDP-D-galactose(2-)  (cytoplasm)

14. UTP-Glucose-1-Phosphate Uridylyltransferase, EC 2.7.7.9
   D-Glucose 1-phosphate + H+ + UTP ⇌ Diphosphate + UDPglucose  (cytoplasm)
   Genes: J175_RS0121590 or WP_017900772.1 or J175_RS0106995

15. 1,4-Lactone hydroxyacylhydrolase
   1,4-Lactone + H2O ⇌ 4-Hydroxyacid + H+  (cytoplasm)
   Genes: WP_017900657.1

Genes: J175_RS0109840, J175_RS0109845, J175_RS0110450, J175_RS0125340, WP_004204297.1, J175_RS0109850, J175_RS0109240, WP_025999183.1, WP_004886023.1, J175_RS0109245, J175_RS0121590, WP_017900772.1, J175_RS0106995, J175_RS0112260, WP_004206152.1, WP_017898897.1, J175_RS0117115, J175_RS0123190, WP_017900584.1, J175_RS0102655, J175_RS0119410, WP_017900657.1, J175_RS0111505, WP_017899610.1, J175_RS0109250